One subsystem of AGORA2 Escherichia coli 8 2524, a genome-scale metabolic model of Escherichia coli 8 2524, version 2.01: 5 reactions and 6 genes.

reaction | equation | compartment | EC | gene rule | PMID
6-phospho-3-hexuloisomerase | D-arabino-6-Phospho-hex-3-ulose <=> D-Fructose 6-phosphate | cytosol | 5.3.1.27 | BC58_RS05260 or WP_001149589.1 | -
alpha,beta-Dihydroxyethyl-TPP:formaldehyde glycolaldehydetransferase | alpha,beta-Dihydroxyethyl-ThDP + formaldehyde <=> glycerone + proton + Thiamine diphosphate | cytosol | - | WP_000006821.1 | -
D-Xylulose-5-phosphate:formaldehyde glycolaldehydetransferase | formaldehyde + D-xylulose 5-phosphate(2-) <=> glycerone + Glyceraldehyde 3-phosphate | cytosol | - | WP_000006821.1 | -
formaldehyde dehydrogenase | hydroxymethylglutathione + Nicotinamide adenine dinucleotide <=> S-formylglutathionate(1-) + proton + Nicotinamide adenine dinucleotide - reduced | cytosol | 1.1.1, 1.1.1.284 | BC58_RS23550 or WP_000842102.1 | -
S-(hydroxymethyl)glutathione:NADP+ oxidoreductase | S-(hydroxymethyl)glutathione(1-) + Nicotinamide adenine dinucleotide phosphate <=> S-formylglutathionate(1-) + proton + Nicotinamide adenine dinucleotide phosphate - reduced | cytosol | 1.1.1.284 | WP_000646142.1 or (BC58_RS23550 or WP_000842102.1) | -

Genes: BC58_RS05260, WP_001149589.1, WP_000006821.1, BC58_RS23550, WP_000842102.1, WP_000646142.1

Subsystem: Methane metabolism